One subsystem of Mada106 (Talon-Jost/SynCom), a genome-scale metabolic model of an organism or community that the file does not name: 4 reactions and 12 genes.

1. 4-Hydroxybenzoate:CoA ligase (AMP-forming), EC 6.2.1.27
   ATP + CoA + 4-Hydroxybenzoate → PPi + AMP + 4-Hydroxybenzoyl-CoA  (cytosol)
   Genes: gnl_DSMZ_unitig_0_quiver_consensus_3013223_3011817 or gnl_DSMZ_unitig_0_quiver_consensus_905742_904285
   KEGG R01300; MetaNetX MNXR96224

2. Ferulate:CoA ligase (AMP-forming), EC 6.2.1.34
   ATP + CoA + Ferulate → PPi + H+ + AMP + Feruloyl-CoA  (cytosol)
   Genes: gnl_DSMZ_unitig_0_quiver_consensus_1283061_1281646 or gnl_DSMZ_unitig_0_quiver_consensus_1560203_1558659 or gnl_DSMZ_unitig_0_quiver_consensus_211652_213187 or gnl_DSMZ_unitig_0_quiver_consensus_502254_503696 or gnl_DSMZ_unitig_0_quiver_consensus_905766_904294
   KEGG R02194; MetaNetX MNXR99582

3. vanillin:NAD oxidoreductase, EC 1.2.1.67
   H2O + NAD + Vanillin → 2 H+ + NADH + Vanillate  (cytosol)
   Genes: gnl_DSMZ_unitig_0_quiver_consensus_1021411_1022826 or gnl_DSMZ_unitig_0_quiver_consensus_1032980_1034398 or gnl_DSMZ_unitig_0_quiver_consensus_2459042_2457567 or gnl_DSMZ_unitig_0_quiver_consensus_2879809_2881311 or gnl_DSMZ_unitig_0_quiver_consensus_3071914_3070475
   KEGG R05699; MetaNetX MNXR105208

4. Vanillin: NAD oxidoreductase (34dhbald), EC 1.2.1.67
   H2O + NAD + Protocatechualdehyde ⇌ H+ + NADH + Protocatechuate  (cytosol)
   Genes: gnl_DSMZ_unitig_0_quiver_consensus_1021411_1022826 or gnl_DSMZ_unitig_0_quiver_consensus_1032980_1034398 or gnl_DSMZ_unitig_0_quiver_consensus_2459042_2457567 or gnl_DSMZ_unitig_0_quiver_consensus_2879809_2881311 or gnl_DSMZ_unitig_0_quiver_consensus_3071914_3070475

Genes: gnl_DSMZ_unitig_0_quiver_consensus_3013223_3011817, gnl_DSMZ_unitig_0_quiver_consensus_905742_904285, gnl_DSMZ_unitig_0_quiver_consensus_1283061_1281646, gnl_DSMZ_unitig_0_quiver_consensus_1560203_1558659, gnl_DSMZ_unitig_0_quiver_consensus_211652_213187, gnl_DSMZ_unitig_0_quiver_consensus_502254_503696, gnl_DSMZ_unitig_0_quiver_consensus_905766_904294, gnl_DSMZ_unitig_0_quiver_consensus_1021411_1022826, gnl_DSMZ_unitig_0_quiver_consensus_1032980_1034398, gnl_DSMZ_unitig_0_quiver_consensus_2459042_2457567, gnl_DSMZ_unitig_0_quiver_consensus_2879809_2881311, gnl_DSMZ_unitig_0_quiver_consensus_3071914_3070475

Subsystem: 4-coumarate degradation (anaerobic)